# DNA replication - Streptomyces sp. CA-256286
KEGG pathway stcz03030
Organism: Streptomyces sp. CA-256286 (Prokaryotes > Bacteria > Actinomycetota > Streptomyces)
Derived from the reference map by orthology, which does not show that the pathway is active here.
Only part of this genome's gene assignments is listed here.
Class: Genetic Information Processing > Replication and repair

Genes
  JHY03_34560: replicative DNA helicase [K02314; EC 5.6.2.3]
  holA (JHY03_20820): DNA polymerase III subunit delta [K02340; EC 2.7.7.7]
